6-hydroxymethyl-dihydropterin diphosphate biosynthesis IV (Plasmodium) in an organism or community that the file does not name
Subsystem of gapseq_com (YunliEricHsieh/IMIC), a genome-scale metabolic model of an organism or community that the file does not name. It holds 7 reactions and 50 genes.
The model file names no subsystems; reactions are grouped by the subsystem or pathway that their identifiers have in BiGG, VMH, KEGG or MetaCyc, so a group may be only a fragment of its pathway.

1. GTP 7,8-8,9-dihydrolase (MNXR189646_c8)
   GTP-c0 + H2O-c0 -> 2 H+-c0 + Formate-c0 + 7,8-Dihydroneopterin 3'-triphosphate-c0  (c 8)
   Genes: (HLX50_02790 or HLX50_11605) and HLX50_07755 and HLX50_11730

2. formamidopyrimidine nucleoside triphosphate amidohydrolase (MNXR189541_c8_r)
   H+-c0 + 2,5-Diaminopyrimidine nucleoside triphosphate-c0 + Formate-c0 -> Formamidopyrimidine nucleoside triphosphate-c0 + H2O-c0  (c 8)
   Genes: HLX50_12235

3. formamidopyrimidine nucleoside triphosphate amidohydrolase (MNXR189541_c8)
   Formamidopyrimidine nucleoside triphosphate-c0 + H2O-c0 -> H+-c0 + 2,5-Diaminopyrimidine nucleoside triphosphate-c0 + Formate-c0  (c 8)
   Genes: HLX50_05355 or HLX50_07855 or HLX50_09775 or HLX50_10420 or HLX50_18945 or HLX50_19225

4. 2,5-Diaminopyrimidine nucleoside triphosphate mutase (MNXR189060_c8)
   2,5-Diaminopyrimidine nucleoside triphosphate-c0 -> 2,5-Diamino-6-(5'-triphosphoryl-3',4'-trihydroxy-2'-oxopentyl)- amino-4-oxopyrimidine-c0  (c 8)
   Genes: HLX50_16370 or HLX50_17350

5. 2-Amino-4-hydroxy-6-(erythro-1,2,3-trihydroxypropyl) dihydropteridine triphosphate hydrolase (MNXR105370_c8)
   2,5-Diamino-6-(5'-triphosphoryl-3',4'-trihydroxy-2'-oxopentyl)- amino-4-oxopyrimidine-c0 -> 7,8-Dihydroneopterin 3'-triphosphate-c0 + H2O-c0  (c 8)
   Genes: (HLX50_01275 and (HLX50_02025 or HLX50_02140 or HLX50_04245 or HLX50_05355 or HLX50_06070 or HLX50_08055 or HLX50_08315 or HLX50_08810 or HLX50_09540 or HLX50_09770 or HLX50_09775 or HLX50_09810 or HLX50_10420 or HLX50_10870 or HLX50_11865 or HLX50_12035 or HLX50_12590 or HLX50_12600 or HLX50_12605 or HLX50_12615 or HLX50_12620 or HLX50_12630 or HLX50_12875 or HLX50_12880 or HLX50_16200 or HLX50_18945 or HLX50_19225 or HLX50_20600 or HLX50_20680 or HLX50_20705 or HLX50_22920 or HLX50_24185 or HLX50_24845) and (HLX50_04175 or HLX50_10145 or HLX50_21100) and HLX50_04790 and HLX50_12595 and HLX50_20985) or HLX50_10275

6. GTP 8,9-hydrolase (MNXR189537_c8)
   GTP-c0 + H2O-c0 -> H+-c0 + Formamidopyrimidine nucleoside triphosphate-c0  (c 8)

7. 2,5-Diaminopyrimidine nucleoside triphosphate mutase (MNXR189060_c8_r)
   2,5-Diamino-6-(5'-triphosphoryl-3',4'-trihydroxy-2'-oxopentyl)- amino-4-oxopyrimidine-c0 -> 2,5-Diaminopyrimidine nucleoside triphosphate-c0  (c 8)
   Genes: HLX50_22355

Genes: HLX50_02790, HLX50_11605, HLX50_07755, HLX50_11730, HLX50_01275, HLX50_02025, HLX50_02140, HLX50_04245, HLX50_05355, HLX50_06070, HLX50_08055, HLX50_08315, HLX50_08810, HLX50_09540, HLX50_09770, HLX50_09775, HLX50_09810, HLX50_10420, HLX50_10870, HLX50_11865, HLX50_12035, HLX50_12590, HLX50_12600, HLX50_12605, HLX50_12615, HLX50_12620, HLX50_12630, HLX50_12875, HLX50_12880, HLX50_16200, HLX50_18945, HLX50_19225, HLX50_20600, HLX50_20680, HLX50_20705, HLX50_22920, HLX50_24185, HLX50_24845, HLX50_04175, HLX50_10145, HLX50_21100, HLX50_04790, HLX50_12595, HLX50_20985, HLX50_10275, HLX50_07855, HLX50_16370, HLX50_17350, HLX50_12235, HLX50_22355